Streptomycin biosynthesis - Methanosarcina barkeri 3
KEGG pathway mbak00521
Organism: Methanosarcina barkeri 3 (Prokaryotes > Archaea > Methanobacteriota > Methanosarcina)
Projected from a reference pathway through KEGG orthologs, so not all of it need apply to this organism.
Class: Metabolism > Biosynthesis of other secondary metabolites

[Reactions]
- D-Glucose 1-phosphate => dTDP-glucose. dTTP + D-Glucose 1-phosphate <=> Diphosphate + dTDP-glucose (R02328, EC 2.7.7.24). Catalysed by glucose-1-phosphate thymidylyltransferase: MSBR3_2497; UDP-N-acetylglucosamine diphosphorylase / glucose-1-phosphate thymidylyltransferase / UDP-N-acetylgalactosamine diphosphorylase / glucosamine-1-phosphate N-acetyltransferase / galactosamine-1-phosphate N-acetyltransferase: MSBR3_2500.
- D-Glucose 1-phosphate <=> D-Glucose 6-phosphate (R08639, EC 5.4.2.2). Catalysed by phosphomannomutase / phosphoglucomutase: MSBR3_2120.
- D-Glucose 6-phosphate <=> 1D-myo-Inositol 3-phosphate (R07324, EC 5.5.1.4). Catalysed by myo-inositol-1-phosphate synthase: MSBR3_3422.
- 1D-myo-Inositol 3-phosphate => myo-Inositol. 1D-myo-Inositol 3-phosphate + H2O <=> myo-Inositol + Orthophosphate (R01187, EC 3.1.3.25). Catalysed by myo-inositol-1(or 4)-monophosphatase: MSBR3_1049.
